Exchange/demand reaction in Acinetobacter calcoaceticus ANC 3811
Subsystem of AGORA2 Acinetobacter calcoaceticus ANC 3811, a genome-scale metabolic model of Acinetobacter calcoaceticus ANC 3811, version 2.01. It holds 154 reactions and 110 genes.

reaction | equation | compartment | EC | gene rule | PMID
Demand for ATP, Cytosolic | ATP + H2O → ADP + H+ + phosphate | cytosol | - | - | -
DNA replication | → DNA replication | cytosol | - | (WP_016139737.1 or F935_RS15430) and unknown gene and F935_RS12625 and F935_RS11505 and F935_RS08010 and unknown gene and F935_RS11565 and F935_RS16375 and (WP_016139066.1 or F935_RS11380) and F935_RS13115 and unknown gene and F935_RS15415 and F935_RS11510 and F935_RS15680 and F935_RS16010 and F935_RS13475 and F935_RS07205 and F935_RS11575 and F935_RS14285 and F935_RS15420 and unknown genes and (F935_RS01690 or WP_016137314.1) | -
Protein biosynthesis | → Protein biosynthesis | cytosol | - | F935_RS13900 and F935_RS17340 and F935_RS09845 and F935_RS12370 and F935_RS11290 and F935_RS12315 and F935_RS16795 and F935_RS11670 and F935_RS12615 and F935_RS17570 and F935_RS03820 and F935_RS17585 and F935_RS17965 and F935_RS17580 and F935_RS13905 and F935_RS00185 and F935_RS17555 and F935_RS17675 and F935_RS17610 and F935_RS11485 and F935_RS13065 and F935_RS03810 and F935_RS15195 and F935_RS17595 and F935_RS15480 and F935_RS12320 and F935_RS17560 and F935_RS17335 and F935_RS13515 and F935_RS00475 and F935_RS00485 and F935_RS03260 and F935_RS10515 and F935_RS01050 and F935_RS17635 and F935_RS17660 and F935_RS17565 and (F935_RS02515 or F935_RS13365) and F935_RS17655 and F935_RS17540 and F935_RS17030 and F935_RS17545 and F935_RS17650 and F935_RS17620 and F935_RS00250 and F935_RS17590 and unknown gene and F935_RS17015 and F935_RS00030 and F935_RS13070 and F935_RS17615 and F935_RS15410 and F935_RS09355 and F935_RS17625 and F935_RS00480 and F935_RS17640 and F935_RS17600 and F935_RS12345 and F935_RS17665 and F935_RS00170 and F935_RS14575 and F935_RS12340 and F935_RS17960 and (WP_016139750.1 or F935_RS15530) and F935_RS07010 and F935_RS17575 and F935_RS11295 and F935_RS12275 and F935_RS12795 and unknown gene and F935_RS17605 and F935_RS00190 and F935_RS17550 and F935_RS13910 and F935_RS02835 and F935_RS03815 and F935_RS17630 | -
RNA transcription | → RNA transcription | cytosol | - | (F935_RS02050 or WP_016137378.1) and (WP_016139733.1 or F935_RS15405) and F935_RS17670 and unknown gene and F935_RS13890 and F935_RS02760 and F935_RS13895 and F935_RS17025 and (F935_RS00120 or WP_016137046.1) and unknown gene and F935_RS13640 and unknown genes | -
Boundary reactions, cytosol, leaves the system: 4-Hydroxy-benzyl alcohol; 5-deoxyribose; 5-Methylthio-D-ribose; S-Adenosyl-4-methylthio-2-oxobutanoate; Sodium; Biotin; 5-Deoxyadenosine; KDO(2)-lipid IV(A) with laurate; [ThiS protein].
Boundary reactions, extracellular space, both ways: 2-Hydroxyphenylacetate; 4-Aminobutanoate; 4-hydroxyphenylacetate; 7-Aminoclonazepam; Malonate; L-cysteate(1-); Acetate; Acetoacetate; N-acetyl-D-glucosamine; Adenine; Adenosylcobalamin; 2-Oxoglutarate; D-alanine; L-alanine; L-alanyl-L-aspartate; L-alanyl-L-glutamine; L-alanyl-L-glutamate; L-alanylglycine; L-alanyl-L-histidine; L-alanyl-L-leucine; L-alanyl-L-threonine; Allantoin; 7-Amino Nitrozepam; Arbutin; L-arginine; L-aspartate; (R)-3-hydroxybutyrate; Butyrate; butanesulfonate; calcium(2+); Cob(I)alamin; Cob(II)alamin; Cadmium; L-cysteinylglycine; Chloramphenicol; Choline; Citrate; Chloride; Carbon dioxide; Co2+; cytosine; Cu2+; Clonazepam; Ethanolamine; ethanesulfonate; Fe2+; Fe3+; D-Fructose; Fumarate; D-Galactonate; galactitol; D-Glucosamine; D-glucose; L-glutamate; Glycine; Glycyl-L-asparagine; Glycyl-L-aspartate; glycine betaine; Gly-Cys; Glycyl-L-glutamine; Glycyl-L-glutamate; Glycylleucine; Glycyl-L-methionine; Glycylphenylalanine; Glycylproline; Glycyl-L-tyrosine; proton; Water; Hexadecanoate (n-C16:0); hexanesulfonate; Hg2+; L-histidine; Hypoxanthine; L-isoleucine; Isethionic acid; potassium; D-lactate; L-lactate; L-leucine; L-lysine; L-malate; Maltose; D-Mannose; methanol; D-Methionine; L-methionine; L-methionyl-L-alanine; L-methionine-R-sulfoxide; L-Methionine Sulfoxide; magnesium; Mn2+; D-Mannitol; 3-(n-Morpholino)Propanesulfonic Acid; Menaquinone 8; methanesulfonate; Sodium; Nicotinate; Nitrosochloramphenicol; Ammonium; NMN; Nitrite; Nitrate; Nitrazepam, Benzalin, Neozepam; O2; octadecanoate (n-C18:0); Ornithine; oxalate(2-); phenylacetate; Lead; L-phenylalanine; Protoheme; keto-phenylpyruvate; hydrogenphosphate; Pimelate; (R)-Pantothenate; Diphosphate; L-proline; Putrescine; Salicin; D-glucitol; D-serine; L-serine; sulfate; Spermidine; Succinate; Sucrose; sulfoacetate; Taurine; Thiamin; Trehalose; L-tryptophan; thiosulfate(2-); tetradecanoate (n-C14:0); L-tyrosine; uracil; L-valine; Xanthine; Zinc.
Boundary reactions, cytosol, both ways: Produced biomass; Sulfur; Thiocarboxy-[ThiS protein].